Cardiolipin Biosynthesis CL(a-15:0/16:0/i-17:0/i-17:0) (SMP0235068)

Organism: Homo sapiens
Category: Metabolite Pathway / Metabolic

Description
Cardiolipin (CL) is an important component of the inner mitochondrial membrane where it constitutes about 20% of the total lipid composition. It is essential for the optimal function of numerous enzymes that are involved in mitochondrial energy metabolism (Wikipedia). Cardiolipin biosynthesis occurs mainly in the mitochondria, but there also exists an alternative synthesis route for CDP-diacylglycerol that takes place in the endoplasmic reticulum. This second route may supplement this pathway. All membrane-localized enzymes are coloured dark green in the image. First, dihydroxyacetone phosphate (or glycerone phosphate) from glycolysis is used by the cytosolic enzyme glycerol-3-phosphate dehydrogenase [NAD(+)] to synthesize sn-glycerol 3-phosphate. Second, the mitochondrial outer membrane enzyme glycerol-3-phosphate acyltransferase esterifies an acyl-group to the sn-1 position of sn-glycerol 3-phosphate to form 1-acyl-sn-glycerol 3-phosphate (lysophosphatidic acid or LPA). Third, the enzyme 1-acyl-sn-glycerol-3-phosphate acyltransferase converts LPA into phosphatidic acid (PA or 1,2-diacyl-sn-glycerol 3-phosphate) by esterifying an acyl-group to the sn-2 position of the glycerol backbone. PA is then transferred to the inner mitochondrial membrane to continue cardiolipin synthesis. Fourth, magnesium-dependent phosphatidate cytidylyltransferase catalyzes the conversion of PA into CDP-diacylglycerol. Fifth, CDP-diacylglycerol--glycerol-3-phosphate 3-phosphatidyltransferase synthesizes phosphatidylglycerophosphate (PGP). Sixth, phosphatidylglycerophosphatase and protein-tyrosine phosphatase dephosphorylates PGP to form phosphatidylglycerol (PG). Last, cardiolipin synthase catalyzes the synthesis of cardiolipin by transferring a phosphatidyl group from a second CDP-diacylglycerol to PG. It requires a divalent metal cation cofactor.

Reactions among these elements
1. Dihydroxyacetone phosphate + NADH => Glycerol 3-phosphate + NAD; enzyme: Glycerol-3-phosphate dehydrogenase [NAD(+)], cytoplasmic (GPD1)

Proteins
Glycerol-3-phosphate dehydrogenase [NAD(+)], cytoplasmic (GPD1, P21695); 1-Acyl-sn-glycerol-3-phosphate acyltransferase epsilon (AGPAT5, Q9NUQ2); Phosphatidate cytidylyltransferase 2 (CDS2, O95674); CDP-diacylglycerol--glycerol-3-phosphate 3-phosphatidyltransferase, mitochondrial (PGS1, Q32NB8); Phosphatidylglycerophosphatase and protein-tyrosine phosphatase 1 (PTPMT1, Q8WUK0); Cardiolipin synthase (CRLS1, Q9UJA2); Glycerol-3-phosphate acyltransferase

Genes in the diagram
GPAM

Metabolites
Anteisopentadecanoyl-CoA; CDP-DG(i-17:0/i-17:0); Coenzyme A; Cytidine monophosphate; Cytidine triphosphate; Dihydroxyacetone phosphate; Glycerol 3-phosphate; Hydrogen Ion; NAD; NADH; PG(16:0/16:0); Phosphate; Pyrophosphate; Water

References
PMID 16678169, PMID 21173190, PMID 22409430, PMID 16460752, PMID 24549054, PMID 7772607, PMID 14702039, PMID 17974005